# De Novo Triacylglycerol Biosynthesis TG(22:0/i-12:0/21:0) (SMP0036489, PW037391)

Organism: Homo sapiens
Category: Metabolic

## Description
A triglyceride (TG, triacylglycerol, TAG, or triacylglyceride) is an ester derived from glycerol and three fatty acids. Triglycerides are the main constituents of body fat in humans and other animals, as well as vegetable fat. They are also present in the blood to enable the bidirectional transference of adipose fat and blood glucose from the liver, and are a major component of human skin oils. (Wikipedia) De novo biosynthesis of triglycerides is also known as the phosphatidic acid pathway, and it is mainly associated with the liver and adipose tissue. All membrane-localized enzymes are coloured dark green in the image. First, dihydroxyacetone phosphate (or glycerone phosphate) from glycolysis is used by the cytosolic enzyme glycerol-3-phosphate dehydrogenase [NAD(+)] to synthesize sn-glycerol 3-phosphate. Second, the mitochondrial outer membrane enzyme glycerol-3-phosphate acyltransferase esterifies an acyl-group to the sn-1 position of sn-glycerol 3-phosphate to form 1-acyl-sn-glycerol 3-phosphate (lysophosphatidic acid or LPA). The next three steps are localized to the endoplasmic reticulum membrane. The enzyme 1-acyl-sn-glycerol-3-phosphate acyltransferase converts LPA into phosphatidic acid (1,2-diacyl-sn-glycerol 3-phosphate) by esterifying an acyl-group to the sn-2 position of the glycerol backbone. Next, magnesium-dependent phosphatidate phosphatase catalyzes the conversion of phosphatidic acid into diacylglycerol. Last, the enzyme diacylglycerol O-acyltransferase synthesizes triacylglycerol from diacylglycerol and a fatty acyl-CoA.

## Steps
1. NADH + Dihydroxyacetone phosphate + Hydrogen Ion => NAD + Glycerol 3-phosphate; enzyme: Glycerol-3-phosphate dehydrogenase [NAD(+)], cytoplasmic (GPD1)
2. Docosanoyl-CoA + Glycerol 3-phosphate => Coenzyme A + LPA(22:0/0:0); enzyme: Glycerol-3-phosphate acyltransferase 1, mitochondrial (GPAM)
3. Isododecanoyl-CoA + LPA(22:0/0:0) => Coenzyme A + PA(22:0/i-12:0); enzyme: 1-acyl-sn-glycerol-3-phosphate acyltransferase alpha (AGPAT1)
4. Water + PA(22:0/i-12:0) => DG(22:0/i-12:0/0:0) + Phosphate; enzyme: Phosphatidate phosphatase LPIN1 (LPIN1)
5. DG(22:0/i-12:0/0:0) + Heneicosanoyl-CoA => Coenzyme A + TG(22:0/i-12:0/21:0); enzyme: Diacylglycerol O-acyltransferase 1 (DGAT1)

## Linked pathways
Glycolysis via Dihydroxyacetone phosphate

## Proteins
Glycerol-3-phosphate acyltransferase 1, mitochondrial (GPAM, Q9HCL2); Glycerol-3-phosphate dehydrogenase [NAD(+)], cytoplasmic (GPD1, P21695); 1-acyl-sn-glycerol-3-phosphate acyltransferase alpha (AGPAT1, Q99943); Diacylglycerol O-acyltransferase 1 (DGAT1, O75907); Phosphatidate phosphatase LPIN1 (LPIN1, Q14693)

## Metabolites
Coenzyme A; DG(22:0/i-12:0/0:0); Dihydroxyacetone phosphate; Docosanoyl-CoA; Glycerol 3-phosphate; Heneicosanoyl-CoA; Hydrogen Ion; Isododecanoyl-CoA; LPA(22:0/0:0); NAD; NADH; PA(22:0/i-12:0); Phosphate; TG(22:0/i-12:0/21:0); Water

## References
PMID 18238778, PMID 21873652, PMID 16214399, PMID 8944226, PMID 24549054, PMID 7772607, PMID 14702039, PMID 17974005